One subsystem of AGORA2 Streptococcus pneumoniae GA16242, a genome-scale metabolic model of Streptococcus pneumoniae GA16242, version 2.01: 8 reactions and 2 genes.

1. a-galactosidase (melibiose), EC 3.2.1.22
   H2O + Melibiose → D-Galactose + D-glucose  (cytosol)
   Genes: SPAR39_RS13315 or SPAR39_RS11800

2. a-galactosidase (stachyose), EC 3.2.1.22
   H2O + Stachyose ⇌ D-Galactose + Raffinose  (cytosol)
   Genes: SPAR39_RS11800 or SPAR39_RS13315

3. Raffinose galactohydrolase, EC 3.2.1.22
   H2O + Raffinose → D-Galactose + Sucrose  (cytosol)
   Genes: SPAR39_RS11800 or SPAR39_RS13315

4. sucrose hydrolyzing enzyme, EC 3.2.1.26
   H2O + Sucrose → D-Fructose + D-glucose  (cytosol)

5. Inulin degradation by beta-2->1-fructanase
   29 H2O + Chicory inulin → 29 D-Fructose + D-glucose  (cytosol)

6. Beta-2-1 fructan degradation, extracellular, EC 3.2.1.65
   2 H2O + Kestose (2 fru, 1 glc inulin-type fructo-oligosaccharide) → 2 D-Fructose + D-glucose  (extracellular space)

7. Beta-2-1 fructan degradation, extracellular, EC 3.2.1.65
   4 H2O + Kestopentaose (4 fru, 1 glc inulin-type fructo-oligosaccharide) → 4 D-Fructose + D-glucose  (extracellular space)

8. Beta-2-1 fructan degradation, extracellular, EC 3.2.1.65
   3 H2O + Kestotetraose (3 fru, 1 glc inulin-type fructo-oligosaccharide) → 3 D-Fructose + D-glucose  (extracellular space)

Subsystem: Plant polysaccharide degradation